Pathway: Carbon fixation pathways in prokaryotes - Halomonas sp. MS1
KEGG pathway hams00720
Organism: Halomonas sp. MS1 (Prokaryotes > Bacteria > other Gammaproteobacteria > Halomonas)
Derived from the reference map by orthology, which does not show that the pathway is active here.
Only part of this genome's gene assignments is listed here.
Class: Metabolism > Energy metabolism

Reactions:
* Acetyl-CoA => Malonyl-CoA. ATP + Acetyl-CoA + HCO3- <=> ADP + Orthophosphate + Malonyl-CoA (R00742, EC 6.4.1.2). Catalysed by acetyl-CoA carboxylase, biotin carboxylase subunit: accC (NF683_03850); acetyl-CoA carboxylase carboxyl transferase subunit beta: accD (NF683_16060).
* Succinate <=> Fumarate. Quinone + Succinate <=> Hydroquinone + Fumarate (R02164, EC 1.3.5.1). Catalysed by succinate dehydrogenase flavoprotein subunit: sdhA (NF683_12735); succinate dehydrogenase cytochrome b subunit: sdhC (NF683_12725); succinate dehydrogenase membrane anchor subunit: sdhD (NF683_12730).
* Fumarate <=> (S)-Malate. (S)-Malate <=> Fumarate + H2O (R01082, EC 4.2.1.2). Catalysed by fumarate hydratase, class I: NF683_17230.
* Pyruvate => Phosphoenolpyruvate. ATP + Pyruvate + H2O <=> AMP + Phosphoenolpyruvate + Orthophosphate (R00199, EC 2.7.9.2). Catalysed by pyruvate, water dikinase: ppsA (NF683_16305).
* Phosphoenolpyruvate => Oxaloacetate. Orthophosphate + Oxaloacetate <=> H2O + Phosphoenolpyruvate + CO2 (R00345, EC 4.1.1.31). Catalysed by phosphoenolpyruvate carboxylase: ppc (NF683_19020).
* Succinate => Succinyl-CoA. ATP + Succinate + CoA <=> ADP + Orthophosphate + Succinyl-CoA (R00405, EC 6.2.1.5). Catalysed by succinyl-CoA synthetase alpha subunit: sucD (NF683_12765); succinyl-CoA synthetase beta subunit: sucC (NF683_12760).
* Isocitrate => cis-Aconitate. Isocitrate <=> cis-Aconitate + H2O (R01900, EC 4.2.1.3). Catalysed by aconitate hydratase 2 / 2-methylisocitrate dehydratase: acnB (NF683_16320); aconitate hydratase A / 2-methylisocitrate dehydratase: acnA (NF683_03540), acnA (NF683_04350).
* cis-Aconitate => Citrate. Citrate <=> cis-Aconitate + H2O (R01325, EC 4.2.1.3). Catalysed by aconitate hydratase 2 / 2-methylisocitrate dehydratase: acnB; aconitate hydratase A / 2-methylisocitrate dehydratase: acnA.
* 10-Formyltetrahydrofolate => 5,10-Methenyltetrahydrofolate. 5,10-Methenyltetrahydrofolate + H2O <=> 10-Formyltetrahydrofolate + H+ (R01655, EC 3.5.4.9). Catalysed by methylenetetrahydrofolate dehydrogenase (NADP+) / methenyltetrahydrofolate cyclohydrolase: folD (NF683_17310).
* 5,10-Methenyltetrahydrofolate => 5,10-Methylenetetrahydrofolate. 5,10-Methylenetetrahydrofolate + NADP+ <=> 5,10-Methenyltetrahydrofolate + NADPH (R01220, EC 1.5.1.5). Catalysed by methylenetetrahydrofolate dehydrogenase (NADP+) / methenyltetrahydrofolate cyclohydrolase: folD.
* 5,10-Methylenetetrahydrofolate => 5-Methyltetrahydrofolate. 5-Methyltetrahydrofolate + NAD+ <=> 5,10-Methylenetetrahydrofolate + NADH + H+ (R07168, EC 1.5.1.54). Catalysed by methylenetetrahydrofolate reductase (NADH): metF (NF683_07445).
* Acetyl phosphate <=> Acetate. ATP + Acetate <=> ADP + Acetyl phosphate (R00315, EC 2.7.2.1). Catalysed by acetate kinase: NF683_18080.
* Acetate => Acetyl-CoA. ATP + Acetate + CoA <=> AMP + Diphosphate + Acetyl-CoA (R00235, EC 6.2.1.1). Catalysed by acetyl-CoA synthetase: acs (NF683_02765), NF683_13995.

Modules complete in this genome:
* Phosphate acetyltransferase-acetate kinase pathway, acetyl-CoA => acetate (M00579)
